# RNA polymerase - Enterococcus faecium Aus0004
KEGG pathway efc03020
Organism: Enterococcus faecium Aus0004 (Prokaryotes > Bacteria > Bacilli > Enterococcus)
Derived from the reference map by orthology, which does not show that the pathway is active here.
Class: Genetic Information Processing > Transcription

## Genes
  rpoB (EFAU004_02832): DNA-directed RNA polymerase, beta subunit [K03043; EC 2.7.7.6]
  rpoC (EFAU004_02831): DNA-directed RNA polymerase subunit beta' [K03046; EC 2.7.7.6]
  rpoA (EFAU004_00121): DNA-directed RNA polymerase, alpha subunit [K03040; EC 2.7.7.6]
  rpoZ (EFAU004_02624): DNA-directed RNA polymerase, omega subunit [K03060; EC 2.7.7.6]
  rpoE (EFAU004_02082): DNA-directed RNA polymerase, delta subunit [K03048]
